Biosynthesis of secondary metabolites - Phaeoacremonium minimum (part 2 of 3)
KEGG pathway tmn01110
Organism: Phaeoacremonium minimum (Eukaryotes > Fungi > Ascomycetes > Sordariomycetes)
Genes are placed on KEGG's reference pathway by orthology. The organism may not use every step.

[Further reactions]
  Cycloartenol <=> 24-Methylidenecycloartanol. Cycloartenol + S-Adenosyl-L-methionine <=> 24-Methylidenecycloartanol + S-Adenosyl-L-homocysteine (R07481, EC 2.1.1.41). Catalysed by sterol 24-C-methyltransferase: UCRPA7_4321, UCRPA7_5376, UCRPA7_8731.
  Obtusifoliol <=> 4alpha-Methyl-5alpha-ergosta-8,14,24(28)-trien-3beta-ol. Obtusifoliol + 3 [Reduced NADPH---hemoprotein reductase] + 3 Oxygen <=> 4alpha-Methyl-5alpha-ergosta-8,14,24(28)-trien-3beta-ol + Formate + 3 [Oxidized NADPH---hemoprotein reductase] + 4 H2O (R05731, EC 1.14.14.154). Catalysed by sterol 14alpha-demethylase: UCRPA7_2412, UCRPA7_7986, UCRPA7_8689.
  4alpha-Methyl-5alpha-ergosta-8,14,24(28)-trien-3beta-ol <=> 4alpha-Methylfecosterol. 4alpha-Methyl-5alpha-ergosta-8,14,24(28)-trien-3beta-ol + NADPH + H+ <=> 4alpha-Methylfecosterol + NADP+ (R07483, EC 1.3.1.70). Catalysed by Delta14-sterol reductase: UCRPA7_1292.
  4alpha-Methylfecosterol <=> 24-Methylenelophenol (R07484, EC 5.3.3.5). Catalysed by cholestenol Delta-isomerase: UCRPA7_8122.
  Delta7-Avenasterol <=> 5-Dehydroavenasterol. Delta7-Avenasterol + 2 Ferrocytochrome b5 + Oxygen + 2 H+ <=> 5-Dehydroavenasterol + 2 Ferricytochrome b5 + 2 H2O (R07486, EC 1.14.19.20). Catalysed by Delta7-sterol 5-desaturase: UCRPA7_1625, UCRPA7_347.
  Isofucosterol <=> beta-Sitosterol. Isofucosterol + NADPH + H+ <=> beta-Sitosterol + NADP+ (R07488, EC 1.3.1.-). Catalysed by Delta24-sterol reductase: UCRPA7_4685.
  24-Methylenecholesterol <=> Campesterol. 24-Methylenecholesterol + NADPH + H+ <=> Campesterol + NADP+ (R07493, EC 1.3.1.-). Catalysed by Delta24-sterol reductase: UCRPA7_4685.
  Norsolorinic acid <=> (1'S)-Averantin. (1'S)-Averantin + NADP+ <=> Norsolorinic acid + NADPH + H+ (R10309, EC 1.1.1.349). Catalysed by norsolorinic acid ketoreductase: UCRPA7_6053, UCRPA7_7330, UCRPA7_8840.
  OPC8-CoA <=> trans-2-Enoyl-OPC8-CoA. OPC8-CoA + FAD <=> trans-2-Enoyl-OPC8-CoA + FADH2 (R07888, EC 1.3.3.6). Catalysed by acyl-CoA oxidase: UCRPA7_3307.
  3-Oxo-OPC8-CoA <=> OPC6-CoA. OPC6-CoA + Acetyl-CoA <=> CoA + 3-Oxo-OPC8-CoA (R07891, EC 2.3.1.16). Catalysed by acetyl-CoA acyltransferase 1: UCRPA7_2713, UCRPA7_4347, UCRPA7_5273.
  OPC6-CoA <=> trans-2-Enoyl-OPC6-CoA. OPC6-CoA + FAD <=> trans-2-Enoyl-OPC6-CoA + FADH2 (R07892, EC 1.3.3.6). Catalysed by acyl-CoA oxidase: UCRPA7_3307.
  3-Oxo-OPC6-CoA <=> OPC4-CoA. OPC4-CoA + Acetyl-CoA <=> CoA + 3-Oxo-OPC6-CoA (R07895, EC 2.3.1.16). Catalysed by acetyl-CoA acyltransferase 1: UCRPA7_2713, UCRPA7_4347, UCRPA7_5273.
  OPC4-CoA <=> trans-2-Enoyl-OPC4-CoA. OPC4-CoA + FAD <=> trans-2-Enoyl-OPC4-CoA + FADH2 (R07896, EC 1.3.3.6). Catalysed by acyl-CoA oxidase: UCRPA7_3307.
  3-Oxo-OPC4-CoA <=> (+)-7-Isojasmonic acid CoA. (+)-7-Isojasmonic acid CoA + Acetyl-CoA <=> CoA + 3-Oxo-OPC4-CoA (R07899, EC 2.3.1.16). Catalysed by acetyl-CoA acyltransferase 1: UCRPA7_2713, UCRPA7_4347, UCRPA7_5273.
  4-Coumarate <=> p-Coumaroyl-CoA. ATP + 4-Coumarate + CoA <=> AMP + Diphosphate + p-Coumaroyl-CoA (R01616, EC 6.2.1.12). Catalysed by 4-coumarate--CoA ligase: UCRPA7_3120, UCRPA7_3840, UCRPA7_5179.
  trans-Anhydromevalonate 5-phosphate <=> Isopentenyl phosphate. trans-Anhydromevalonate 5-phosphate <=> Isopentenyl phosphate + CO2 (R12895, EC 4.1.1.126). Catalysed by flavin prenyltransferase: UCRPA7_1729.
  4-Hydroxybenzoate + all-trans-Polyprenyl diphosphate <=> 4-Hydroxy-3-polyprenylbenzoate. all-trans-Polyprenyl diphosphate + 4-Hydroxybenzoate <=> 4-Hydroxy-3-polyprenylbenzoate + Diphosphate (R05000, EC 2.5.1.39). Catalysed by 4-hydroxybenzoate polyprenyltransferase: UCRPA7_4079.
  4-Hydroxy-3-polyprenylbenzoate <=> 2-Polyprenylphenol. 2-Polyprenylphenol + CO2 <=> 4-Hydroxy-3-polyprenylbenzoate (R04985, EC 4.1.1.98). Catalysed by flavin prenyltransferase: UCRPA7_1729.
  2-Methoxy-6-all-trans-polyprenyl-1,4-benzoquinol <=> 5-Methoxy-2-methyl-3-(all-trans-polyprenyl)benzene-1,4-diol. S-Adenosyl-L-methionine + 2-Methoxy-6-all-trans-polyprenyl-1,4-benzoquinol <=> S-Adenosyl-L-homocysteine + 5-Methoxy-2-methyl-3-(all-trans-polyprenyl)benzene-1,4-diol (R09737, EC 2.1.1.201). Catalysed by 2-methoxy-6-polyprenyl-1,4-benzoquinol methylase: UCRPA7_7320.
  D-Fructose 6-phosphate <=> D-Mannose 6-phosphate. D-Mannose 6-phosphate <=> D-Fructose 6-phosphate (R00772, EC 5.3.1.8). Catalysed by mannose-6-phosphate isomerase: UCRPA7_262.
  D-Mannose 6-phosphate <=> D-Mannose 1-phosphate (R01818, EC 5.4.2.8). Catalysed by phosphomannomutase: UCRPA7_3965.
  D-Mannose 1-phosphate <=> GDP-mannose. GTP + D-Mannose 1-phosphate <=> Diphosphate + GDP-mannose (R00885, EC 2.7.7.13). Catalysed by mannose-1-phosphate guanylyltransferase: UCRPA7_4671, UCRPA7_7264.
  Glycine <=> 5-Aminolevulinate. Succinyl-CoA + Glycine <=> 5-Aminolevulinate + CoA + CO2 (R00830, EC 2.3.1.37). Catalysed by 5-aminolevulinate synthase: UCRPA7_1659.
  L-Methionine <=> S-Adenosyl-L-methionine. Orthophosphate + Diphosphate + S-Adenosyl-L-methionine <=> ATP + L-Methionine + H2O (R00177, EC 2.5.1.6). Catalysed by S-adenosylmethionine synthetase: UCRPA7_1079.
  Phosphoenolpyruvate <=> 3-Phosphonopyruvate (R00661, EC 5.4.2.9). Catalysed by phosphoenolpyruvate phosphomutase: UCRPA7_8548.
  L-Tryptophan <=> Tryptamine. L-Tryptophan <=> Tryptamine + CO2 (R00685, EC 4.1.1.105, 4.1.1.28). Catalysed by aromatic-L-amino-acid/L-tryptophan decarboxylase: UCRPA7_7909.
  Amylose <=> Starch (R02110, EC 2.4.1.18). Catalysed by 1,4-alpha-glucan branching enzyme: UCRPA7_163.
  4'-Apo-beta,psi-caroten-4'-al <=> Neurosporaxanthin. 4'-Apo-beta,psi-caroten-4'-al + NAD+ + H2O <=> Neurosporaxanthin + NADH + H+ (R09783, EC 1.2.1.82). Catalysed by beta-apo-4'-carotenal oxygenase: UCRPA7_4168.
  L-Arogenate <=> L-Phenylalanine. L-Arogenate <=> L-Phenylalanine + H2O + CO2 (R00691, EC 4.2.1.51). Catalysed by prephenate dehydratase: UCRPA7_1678.
  O-Acetyl-L-serine + Hydrogen sulfide <=> L-Cysteine. O-Acetyl-L-serine + Hydrogen sulfide <=> L-Cysteine + Acetate (R00897, EC 2.5.1.47). Catalysed by cysteine synthase: UCRPA7_2234, UCRPA7_3771; O-acetylhomoserine/O-acetylserine sulfhydrylase: UCRPA7_1483, UCRPA7_3207, UCRPA7_4442.
  3-Dehydroshikimate <=> 3,4-Dihydroxybenzoate. 3-Dehydroshikimate <=> 3,4-Dihydroxybenzoate + H2O (R01627, EC 4.2.1.118). Catalysed by 3-dehydroshikimate dehydratase: UCRPA7_3811.
  Anhydromevalonyl-CoA + N5-Hydroxy-L-ornithine => N5-Anhydromevalonyl-N5-hydroxy-L-ornithine. N5-Hydroxy-L-ornithine + Anhydromevalonyl-CoA <=> N5-Anhydromevalonyl-N5-hydroxy-L-ornithine + CoA (R13753, EC 2.3.1.-). Catalysed by N5-hydroxy-L-ornithine N5-transacylase: UCRPA7_2152.
  L-Histidine => Hercynine. L-Histidine + 3 S-Adenosyl-L-methionine + H+ <=> Hercynine + 3 S-Adenosyl-L-homocysteine (R01169, EC 2.1.1.44). Catalysed by L-histidine Nalpha-methyltransferase / hercynylcysteine S-oxide synthase: UCRPA7_3011.
  N5-Hydroxy-L-ornithine => N5-Acetyl-N5-hydroxy-L-ornithine. N5-Hydroxy-L-ornithine + Acetyl-CoA <=> N5-Acetyl-N5-hydroxy-L-ornithine + CoA (R13749, EC 2.3.1.-). Catalysed by N5-hydroxyornithine acetyltransferase: UCRPA7_8828.
  24-Methylenecholesterol <=> 24-epi-Campesterol. 24-Methylenecholesterol + NADPH + H+ <=> 24-epi-Campesterol + NADP+ (R11096, EC 1.3.1.-). Catalysed by Delta24-sterol reductase: UCRPA7_4685.
  trans,trans-Farnesyl diphosphate <=> S-Farnesyl protein. trans,trans-Farnesyl diphosphate + Protein-cysteine <=> S-Farnesyl protein + Diphosphate (R09844, EC 2.5.1.58). Catalysed by protein farnesyltransferase/geranylgeranyltransferase type-1 subunit alpha: UCRPA7_6956.
  S-Farnesyl protein <=> Protein C-terminal S-farnesyl-L-cysteine. S-Farnesyl protein + H2O <=> Protein C-terminal S-farnesyl-L-cysteine + Peptide (R09845, EC 3.4.24.84). Catalysed by STE24 endopeptidase: UCRPA7_6960; intramembrane prenyl-peptidase: UCRPA7_1647.
  Protein C-terminal S-farnesyl-L-cysteine <=> Protein C-terminal S-farnesyl-L-cysteine methyl ester. S-Adenosyl-L-methionine + Protein C-terminal S-farnesyl-L-cysteine <=> S-Adenosyl-L-homocysteine + Protein C-terminal S-farnesyl-L-cysteine methyl ester (R04496, EC 2.1.1.100). Catalysed by protein-S-isoprenylcysteine O-methyltransferase: UCRPA7_365.
  Farnesylcysteine <=> 2-trans,6-trans-Farnesal. Farnesylcysteine + Oxygen + H2O <=> 2-trans,6-trans-Farnesal + L-Cysteine + Hydrogen peroxide (R09562, EC 1.8.3.5, 1.8.3.6). Catalysed by prenylcysteine oxidase / farnesylcysteine lyase: UCRPA7_7168.
  Lanosterol <=> 4,4-Dimethyl-5alpha-cholesta-8,14,24-trien-3beta-ol. Lanosterol + 6 Reduced ferredoxin + 6 H+ + 3 Oxygen <=> 4,4-Dimethyl-5alpha-cholesta-8,14,24-trien-3beta-ol + Formate + 6 Oxidized ferredoxin + 4 H2O (R12323, EC 1.14.15.36). Catalysed by sterol 14alpha-demethylase: UCRPA7_2412, UCRPA7_7986, UCRPA7_8689.
  Zymosterol <=> 5alpha-Cholest-8-en-3beta-ol. Zymosterol + NADPH + H+ <=> 5alpha-Cholest-8-en-3beta-ol + NADP+ (R07498, EC 1.3.1.72). Catalysed by Delta24-sterol reductase: UCRPA7_4685.
  Acetyl-CoA + Oxaloacetate <=> Citrate. ATP + Citrate + CoA <=> ADP + Orthophosphate + Acetyl-CoA + Oxaloacetate (R00352, EC 2.3.3.8). Catalysed by ATP citrate (pro-S)-lyase: UCRPA7_5144, UCRPA7_5145.
  Acetyl-CoA <=> Malonyl-CoA. ATP + Acetyl-CoA + HCO3- <=> ADP + Orthophosphate + Malonyl-CoA (R00742, EC 6.4.1.2). Catalysed by acetyl-CoA carboxylase / biotin carboxylase 1: UCRPA7_2756.
  Acetaldehyde <=> Acetate. Acetaldehyde + NAD+ + H2O <=> Acetate + NADH + H+ (R00710, EC 1.2.1.3). Catalysed by aldehyde dehydrogenase (NAD+): UCRPA7_3121, UCRPA7_3838, UCRPA7_3851, UCRPA7_4257, UCRPA7_8036, UCRPA7_861, UCRPA7_8857.
  Acetate <=> Acetyl-CoA. ATP + Acetate + CoA <=> AMP + Diphosphate + Acetyl-CoA (R00235, EC 6.2.1.1). Catalysed by acetyl-CoA synthetase: UCRPA7_213.
  Propanoyl-CoA + Acetyl-CoA <=> 2-Methylacetoacetyl-CoA. Propanoyl-CoA + Acetyl-CoA <=> CoA + 2-Methylacetoacetyl-CoA (R00927, EC 2.3.1.16). Catalysed by acetyl-CoA acyltransferase 1: UCRPA7_2713, UCRPA7_4347, UCRPA7_5273.
  cis-beta-D-Glucosyl-2-hydroxycinnamate <=> cis-2-Hydroxycinnamate. cis-beta-D-Glucosyl-2-hydroxycinnamate + H2O <=> cis-2-Hydroxycinnamate + D-Glucose (R04998, EC 3.2.1.21). Catalysed by beta-glucosidase: UCRPA7_6240; beta-glucosidase: UCRPA7_1291, UCRPA7_2282, UCRPA7_2554, UCRPA7_2913, UCRPA7_3188, UCRPA7_3215, UCRPA7_3236, UCRPA7_3331, UCRPA7_3697, UCRPA7_4649, UCRPA7_6480, UCRPA7_6963, UCRPA7_7757, UCRPA7_8409, UCRPA7_8915, UCRPA7_964, UCRPA7_97.
  trans-Cinnamate <=> Cinnamoyl-CoA. ATP + trans-Cinnamate + CoA <=> AMP + Diphosphate + Cinnamoyl-CoA (R02255, EC 6.2.1.12). Catalysed by 4-coumarate--CoA ligase: UCRPA7_3120, UCRPA7_3840, UCRPA7_5179.
  Very-long-chain acyl-CoA + Malonyl-CoA <=> Very-long-chain 3-oxoacyl-CoA. Very-long-chain acyl-CoA + Malonyl-CoA <=> Very-long-chain 3-oxoacyl-CoA + CO2 + CoA (R10825, EC 2.3.1.199). Catalysed by fatty acid elongase 3: UCRPA7_3775, UCRPA7_4209, UCRPA7_5833.
  Malonyl-CoA <=> Dodecanoyl-[acyl-carrier protein]. Malonyl-CoA + Acetyl-CoA <=> Dodecanoyl-[acyl-carrier protein] (R11671). Catalysed by 3-oxoacyl-[acyl-carrier protein] reductase: UCRPA7_1775, UCRPA7_2020, UCRPA7_2072, UCRPA7_2328, UCRPA7_3616, UCRPA7_6174, UCRPA7_7527, UCRPA7_8527.
  4-Hydroxybenzoate + all-trans-Nonaprenyl diphosphate <=> 3-Nonaprenyl-4-hydroxybenzoate. all-trans-Nonaprenyl diphosphate + 4-Hydroxybenzoate <=> Diphosphate + 3-Nonaprenyl-4-hydroxybenzoate (R07273, EC 2.5.1.39). Catalysed by 4-hydroxybenzoate polyprenyltransferase: UCRPA7_4079.
  L-Aspartate <=> Oxaloacetate. L-Aspartate + 2-Oxoglutarate <=> Oxaloacetate + L-Glutamate (R00355, EC 2.6.1.1). Catalysed by aspartate aminotransferase, cytoplasmic: UCRPA7_625.
  Oxaloacetate <=> Phosphoenolpyruvate. ATP + Oxaloacetate <=> ADP + Phosphoenolpyruvate + CO2 (R00341, EC 4.1.1.49). Catalysed by phosphoenolpyruvate carboxykinase (ATP): UCRPA7_2294.
  Pyruvate <=> Phosphoenolpyruvate. ATP + Pyruvate <=> ADP + Phosphoenolpyruvate (R00200, EC 2.7.1.40). Catalysed by pyruvate kinase: UCRPA7_3816.
  Pyruvate <=> Acetyl-CoA. Pyruvate + CoA + NAD+ <=> Acetyl-CoA + CO2 + NADH + H+ (R00209, EC 1.2.1.104). Catalysed by pyruvate dehydrogenase E1 component subunit alpha: UCRPA7_1424; pyruvate dehydrogenase E1 component subunit beta: UCRPA7_8730; dihydrolipoyl dehydrogenase: UCRPA7_1946; pyruvate dehydrogenase E2 component (dihydrolipoyllysine-residue acetyltransferase): UCRPA7_702.
  4-Coumarate <=> 4-Hydroxystyrene. 4-Coumarate <=> 4-Hydroxystyrene + CO2 (R02952, EC 4.1.1.102). Catalysed by flavin prenyltransferase: UCRPA7_1729.
  Caffeate <=> Caffeoyl-CoA. ATP + Caffeate + CoA <=> AMP + Diphosphate + Caffeoyl-CoA (R01943, EC 6.2.1.12). Catalysed by 4-coumarate--CoA ligase: UCRPA7_3120, UCRPA7_3840, UCRPA7_5179.
  Ferulate <=> Feruloyl-CoA. ATP + Ferulate + CoA <=> AMP + Diphosphate + Feruloyl-CoA (R02194, EC 6.2.1.12). Catalysed by 4-coumarate--CoA ligase: UCRPA7_3120, UCRPA7_3840, UCRPA7_5179.
  Sinapyl alcohol <=> Syringyl lignin (R03919, EC 1.11.1.21). Catalysed by catalase-peroxidase: UCRPA7_8066.
  Sinapate <=> Sinapoyl-CoA. ATP + Sinapate + CoA <=> AMP + Diphosphate + Sinapoyl-CoA (R02221, EC 6.2.1.12). Catalysed by 4-coumarate--CoA ligase: UCRPA7_3120, UCRPA7_3840, UCRPA7_5179.
  5-Hydroxyferulic acid <=> 5-Hydroxyferuloyl-CoA. 5-Hydroxyferulic acid + CoA + ATP <=> 5-Hydroxyferuloyl-CoA + AMP + Diphosphate (R06583, EC 6.2.1.12). Catalysed by 4-coumarate--CoA ligase: UCRPA7_3120, UCRPA7_3840, UCRPA7_5179.
  3,4-Dihydroxy-L-phenylalanine <=> Dopamine. 3,4-Dihydroxy-L-phenylalanine <=> Dopamine + CO2 (R02080, EC 4.1.1.28). Catalysed by aromatic-L-amino-acid/L-tryptophan decarboxylase: UCRPA7_7909.
  Dopamine <=> 3,4-Dihydroxyphenylacetaldehyde. Dopamine + H2O + Oxygen <=> 3,4-Dihydroxyphenylacetaldehyde + Ammonia + Hydrogen peroxide (R04300, EC 1.4.3.21, 1.4.3.4). Catalysed by monoamine oxidase: UCRPA7_3533, UCRPA7_7155; primary-amine oxidase: UCRPA7_1072, UCRPA7_1165, UCRPA7_2182, UCRPA7_283, UCRPA7_5960.
  L-Tyrosine <=> 3-(4-Hydroxyphenyl)pyruvate. L-Tyrosine + H2O + Oxygen <=> 3-(4-Hydroxyphenyl)pyruvate + Ammonia + Hydrogen peroxide (R00729, EC 1.4.3.2). Catalysed by L-amino-acid oxidase: UCRPA7_426.
  L-Tyrosine <=> 3,4-Dihydroxy-L-phenylalanine. L-Tyrosine + Oxygen <=> 3,4-Dihydroxy-L-phenylalanine + H2O (R00731, EC 1.14.18.1). Catalysed by tyrosinase: UCRPA7_237, UCRPA7_2909, UCRPA7_3211, UCRPA7_3344, UCRPA7_371, UCRPA7_4229, UCRPA7_5596, UCRPA7_6194, UCRPA7_7423.
  L-Tyrosine <=> 3-(4-Hydroxyphenyl)pyruvate. L-Tyrosine + 2-Oxoglutarate <=> 3-(4-Hydroxyphenyl)pyruvate + L-Glutamate (R00734, EC 2.6.1.1, 2.6.1.5, 2.6.1.57, 2.6.1.9). Catalysed by histidinol-phosphate aminotransferase: UCRPA7_8102; aromatic amino acid aminotransferase I / 2-aminoadipate transaminase: UCRPA7_6517; aspartate aminotransferase, cytoplasmic: UCRPA7_625.
  L-Tyrosine <=> Tyramine. L-Tyrosine <=> Tyramine + CO2 (R00736, EC 4.1.1.28). Catalysed by aromatic-L-amino-acid/L-tryptophan decarboxylase: UCRPA7_7909.
  Tyramine <=> Dopamine. Tyramine + Oxygen + NADH + H+ <=> Dopamine + NAD+ + H2O (R02383, EC 1.14.18.1). Catalysed by tyrosinase: UCRPA7_237, UCRPA7_2909, UCRPA7_3211, UCRPA7_3344, UCRPA7_371, UCRPA7_4229, UCRPA7_5596, UCRPA7_6194, UCRPA7_7423.
  Coniferyl alcohol <=> Guaiacyl lignin (R02596, EC 1.11.1.21). Catalysed by catalase-peroxidase: UCRPA7_8066.
  4-Coumaryl alcohol <=> p-Hydroxyphenyl lignin (R04007, EC 1.11.1.21). Catalysed by catalase-peroxidase: UCRPA7_8066.
  Menaquinone <=> Menaquinol. Menaquinone + H+ + NADH <=> Menaquinol + NAD+ (R02964, EC 1.6.5.2). Catalysed by NAD(P)H dehydrogenase (quinone): UCRPA7_5680.
  Phylloquinol <=> Phylloquinone. Phylloquinone + NADH + H+ <=> Phylloquinol + NAD+ (R03816, EC 1.6.5.2). Catalysed by NAD(P)H dehydrogenase (quinone): UCRPA7_5680.
  Roquefortine D <=> Roquefortine C (R12440, EC 1.-.-.-). Catalysed by gliotoxin/aspirochlorine/mycotoxins biosynthesis cytochrome P450 monooxygenase: UCRPA7_6618.
  Histidyltryptophyldiketopiperazine <=> Dehydrohistidyltryptophyldiketopiperazine (R12438, EC 1.-.-.-). Catalysed by gliotoxin/aspirochlorine/mycotoxins biosynthesis cytochrome P450 monooxygenase: UCRPA7_6618.
  L-Glutamate <=> 2-Oxoglutarate. 2 L-Glutamate + NAD+ <=> L-Glutamine + 2-Oxoglutarate + NADH + H+ (R00093, EC 1.4.1.14). Catalysed by glutamate synthase (NADH): UCRPA7_4478.
  2-Oxoglutarate <=> (R)-2-Hydroxybutane-1,2,4-tricarboxylate. Acetyl-CoA + H2O + 2-Oxoglutarate <=> (R)-2-Hydroxybutane-1,2,4-tricarboxylate + CoA (R00271, EC 2.3.3.14). Catalysed by homocitrate synthase: UCRPA7_2646.
  (R)-2-Hydroxybutane-1,2,4-tricarboxylate <=> (Z)-But-1-ene-1,2,4-tricarboxylate. (R)-2-Hydroxybutane-1,2,4-tricarboxylate <=> (Z)-But-1-ene-1,2,4-tricarboxylate + H2O (R03444, EC 4.2.1.-). Catalysed by homoaconitase: UCRPA7_1876.
  2-Oxoglutarate <=> Succinyl-CoA. 2-Oxoglutarate + CoA + NAD+ <=> Succinyl-CoA + CO2 + NADH + H+ (R08549, EC 1.2.1.105). Catalysed by 2-oxoglutarate dehydrogenase E1 component: UCRPA7_159; dihydrolipoyl dehydrogenase: UCRPA7_1946; 2-oxoglutarate dehydrogenase E2 component (dihydrolipoamide succinyltransferase): UCRPA7_1965.
  L-Glutamate <=> L-Glutamyl 5-phosphate. ATP + L-Glutamate <=> ADP + L-Glutamyl 5-phosphate (R00239, EC 2.7.2.11). Catalysed by glutamate 5-kinase: UCRPA7_45.
  L-Glutamate <=> N-Acetyl-L-glutamate. Acetyl-CoA + L-Glutamate <=> CoA + N-Acetyl-L-glutamate (R00259, EC 2.3.1.1). Catalysed by glutamate N-acetyltransferase / amino-acid N-acetyltransferase: UCRPA7_7847.
  N-Acetyl-L-glutamate <=> N-Acetyl-L-glutamate 5-phosphate. ATP + N-Acetyl-L-glutamate <=> ADP + N-Acetyl-L-glutamate 5-phosphate (R02649, EC 2.7.2.8). Catalysed by N-acetyl-gamma-glutamyl-phosphate reductase / acetylglutamate kinase: UCRPA7_8576.
  Uroporphyrinogen I <=> Coproporphyrinogen I. Uroporphyrinogen I <=> Coproporphyrinogen I + 4 CO2 (R04972, EC 4.1.1.37). Catalysed by uroporphyrinogen decarboxylase: UCRPA7_3949.
  Coproporphyrinogen III <=> Coproporphyrin III. Coproporphyrinogen III + 3 Oxygen <=> Coproporphyrin III + 3 Hydrogen peroxide (R04178, EC 1.3.3.15). Catalysed by protoporphyrinogen/coproporphyrinogen III oxidase: UCRPA7_6513.
  Heme <=> Heme O. Heme + H2O + trans,trans-Farnesyl diphosphate <=> Heme O + Diphosphate (R07411, EC 2.5.1.141). Catalysed by heme o synthase: UCRPA7_2146, UCRPA7_3498.
  Heme O <=> Heme A. Heme O + H2O + 2 Acceptor <=> Heme A + 2 Reduced acceptor (R07412, EC 1.17.99.9). Catalysed by heme a synthase: UCRPA7_4609.
  3-Phospho-D-glycerate <=> 3-Phospho-D-glyceroyl phosphate. ATP + 3-Phospho-D-glycerate <=> ADP + 3-Phospho-D-glyceroyl phosphate (R01512, EC 2.7.2.3). Catalysed by phosphoglycerate kinase: UCRPA7_8146.
  3-Phospho-D-glycerate <=> 3-Phosphonooxypyruvate. 3-Phospho-D-glycerate + NAD+ <=> 3-Phosphonooxypyruvate + NADH + H+ (R01513, EC 1.1.1.95). Catalysed by D-3-phosphoglycerate dehydrogenase / 2-oxoglutarate reductase: UCRPA7_4617, UCRPA7_8359.
  L-Serine <=> Pyruvate. L-Serine <=> Pyruvate + Ammonia (R00220, EC 4.3.1.17, 4.3.1.19). Catalysed by threonine dehydratase: UCRPA7_1830, UCRPA7_2096; L-serine/L-threonine ammonia-lyase: UCRPA7_6952.
  L-Serine <=> O-Phospho-L-serine. O-Phospho-L-serine + H2O <=> L-Serine + Orthophosphate (R00582, EC 3.1.3.3). Catalysed by phosphoserine phosphatase: UCRPA7_5476.
  O-Phospho-L-serine <=> 3-Phosphonooxypyruvate. O-Phospho-L-serine + 2-Oxoglutarate <=> 3-Phosphonooxypyruvate + L-Glutamate (R04173, EC 2.6.1.52). Catalysed by phosphoserine aminotransferase: UCRPA7_7830.
  L-Serine <=> L-Cysteine. L-Serine + Hydrogen sulfide <=> L-Cysteine + H2O (R00891, EC 4.2.1.22). Catalysed by cystathionine beta-synthase: UCRPA7_4763.
  L-Serine <=> L-Cystathionine. L-Serine + L-Homocysteine <=> L-Cystathionine + H2O (R01290, EC 4.2.1.22). Catalysed by cystathionine beta-synthase: UCRPA7_4763.
  L-Cystathionine <=> L-Cysteine. L-Cystathionine + H2O <=> L-Cysteine + Ammonia + 2-Oxobutanoate (R01001, EC 4.4.1.1). Catalysed by cystathionine gamma-lyase: UCRPA7_1083.
  L-Cystathionine <=> L-Homocysteine. L-Cystathionine + H2O <=> L-Homocysteine + Ammonia + Pyruvate (R01286, EC 4.4.1.13). Catalysed by cysteine-S-conjugate beta-lyase: UCRPA7_2971.
  2-Oxo-5-methylthiopentanoic acid <=> Homomethionine. 2-Oxo-5-methylthiopentanoic acid + L-Amino acid <=> Homomethionine + 2-Oxo acid (R08622, EC 2.6.1.-). Catalysed by branched-chain amino acid aminotransferase: UCRPA7_1711, UCRPA7_7359, UCRPA7_755, UCRPA7_8427.
  L-Homocysteine <=> L-Methionine. 5-Methyltetrahydropteroyltri-L-glutamate + L-Homocysteine <=> Tetrahydropteroyltri-L-glutamate + L-Methionine (R04405, EC 2.1.1.14). Catalysed by 5-methyltetrahydropteroyltriglutamate--homocysteine methyltransferase: UCRPA7_5152.
  2-Phospho-D-glycerate <=> Phosphoenolpyruvate. 2-Phospho-D-glycerate <=> Phosphoenolpyruvate + H2O (R00658, EC 4.2.1.11). Catalysed by enolase 1/2/3: UCRPA7_6595.
  2-Phospho-D-glycerate <=> 3-Phospho-D-glycerate (R01518, EC 5.4.2.12). Catalysed by 2,3-bisphosphoglycerate-independent phosphoglycerate mutase: UCRPA7_2468.
  Ammonia <=> L-Glutamine. L-Glutamine + H2O <=> L-Glutamate + Ammonia (R00256, EC 6.3.5.5). Catalysed by carbamoyl-phosphate synthase large subunit: UCRPA7_2447; carbamoyl-phosphate synthase small subunit: UCRPA7_2995; carbamoyl-phosphate synthase / aspartate carbamoyltransferase: UCRPA7_7878.
  L-Proline <=> (S)-1-Pyrroline-5-carboxylate. L-Proline + NAD+ <=> (S)-1-Pyrroline-5-carboxylate + NADH + H+ (R01248, EC 1.5.1.2). Catalysed by pyrroline-5-carboxylate reductase: UCRPA7_1427.
  L-Proline <=> (S)-1-Pyrroline-5-carboxylate. L-Proline + NADP+ <=> (S)-1-Pyrroline-5-carboxylate + NADPH + H+ (R01251, EC 1.5.1.2). Catalysed by pyrroline-5-carboxylate reductase: UCRPA7_1427.
  L-Proline <=> (S)-1-Pyrroline-5-carboxylate. L-Proline + Quinone <=> (S)-1-Pyrroline-5-carboxylate + Hydroquinone (R01253, EC 1.5.5.2). Catalysed by proline dehydrogenase: UCRPA7_8639.
  ATP + Glycerol <=> ADP + sn-Glycerol 3-phosphate (R00847, EC 2.7.1.30). Catalysed by glycerol kinase: UCRPA7_4675.
  Links sn-Glycerol 3-phosphate and Glycerol. sn-Glycerol 3-phosphate + H2O <=> Glycerol + Orthophosphate (R00841, EC 3.1.3.21). Catalysed by glycerol-1-phosphatase: UCRPA7_2048.
  ATP + Glycerone <=> ADP + Glycerone phosphate (R01011, EC 2.7.1.29). Catalysed by triose/dihydroxyacetone kinase / FAD-AMP lyase (cyclizing): UCRPA7_1104, UCRPA7_6890, UCRPA7_7089.
  ADP <=> ATP. ATP + H2O <=> ADP + Orthophosphate (R00086, EC 3.6.1.5). Catalysed by Golgi apyrase: UCRPA7_547.
  Links 1-Acylglycerol and Glycerol. 1-Acylglycerol + H2O <=> Glycerol + Fatty acid (R01351, EC 3.1.1.23). Catalysed by acylglycerol lipase: UCRPA7_1504.
  Links D-Glyceraldehyde and D-Glycerate. D-Glyceraldehyde + NAD+ + H2O <=> D-Glycerate + NADH + H+ (R01752, EC 1.2.1.3). Catalysed by aldehyde dehydrogenase (NAD+): UCRPA7_3121, UCRPA7_3838, UCRPA7_3851, UCRPA7_4257, UCRPA7_8036, UCRPA7_861, UCRPA7_8857.
  Links Glycerol and Glycerone. Glycerol + NADP+ <=> Glycerone + NADPH + H+ (R01039, EC 1.1.1.156). Catalysed by glycerol 2-dehydrogenase (NADP+): UCRPA7_3184, UCRPA7_3477, UCRPA7_3569.
  Links Triacylglycerol and 1,2-Diacyl-sn-glycerol. Triacylglycerol + H2O <=> 1,2-Diacyl-sn-glycerol + Fatty acid (R02250, EC 3.1.1.3). Catalysed by triacylglycerol lipase: UCRPA7_997; TAG lipase / steryl ester hydrolase / phospholipase A2 / LPA acyltransferase: UCRPA7_2155; lipase ATG15: UCRPA7_2223.
  1,2-Diacyl-sn-glycerol <=> Phosphatidate. Phosphatidate + H2O <=> 1,2-Diacyl-sn-glycerol + Orthophosphate (R02239, EC 3.1.3.4). Catalysed by phosphatidate phosphatase LPIN: UCRPA7_6181; diacylglycerol diphosphate phosphatase / phosphatidate phosphatase: UCRPA7_4138.
  Phosphatidylserine <=> Phosphatidylethanolamine. Phosphatidylserine <=> Phosphatidylethanolamine + CO2 (R02055, EC 4.1.1.65). Catalysed by phosphatidylserine decarboxylase: UCRPA7_1571, UCRPA7_311, UCRPA7_7499.
  Phosphatidylethanolamine <=> Phosphatidate. Phosphatidylethanolamine + H2O <=> Ethanolamine + Phosphatidate (R02051, EC 3.1.4.4). Catalysed by phospholipase D1/2: UCRPA7_1019, UCRPA7_7050, UCRPA7_8087.
  Phosphatidate <=> CDP-diacylglycerol. CTP + Phosphatidate <=> Diphosphate + CDP-diacylglycerol (R01799, EC 2.7.7.41). Catalysed by phosphatidate cytidylyltransferase: UCRPA7_4343.
  Phosphatidylcholine <=> Phosphatidate. Phosphatidylcholine + H2O <=> Phosphatidate + Choline (R01310, EC 3.1.4.4). Catalysed by phospholipase D1/2: UCRPA7_1019, UCRPA7_7050, UCRPA7_8087.
  Phosphatidate <=> 1-Acyl-sn-glycerol 3-phosphate. Phosphatidate + CoA <=> 1-Acyl-sn-glycerol 3-phosphate + Acyl-CoA (R02241, EC 2.3.1.51). Catalysed by lysophosphatidate acyltransferase: UCRPA7_379; lysophospholipid acyltransferase: UCRPA7_1649; TAG lipase / steryl ester hydrolase / phospholipase A2 / LPA acyltransferase: UCRPA7_2155; 1-acylglycerol-3-phosphate O-acyltransferase: UCRPA7_8414.
  Phosphatidylcholine <=> 1,2-Diacyl-sn-glycerol. Phosphatidylcholine + H2O <=> 1,2-Diacyl-sn-glycerol + Choline phosphate (R01312, EC 3.1.4.3). Catalysed by phospholipase C: UCRPA7_5181, UCRPA7_7833.
  Links 1,2-Diacyl-sn-glycerol and Triacylglycerol. Phospholipid + 1,2-Diacyl-sn-glycerol <=> Lysophospholipid + Triacylglycerol (R05333, EC 2.3.1.158). Catalysed by phospholipid:diacylglycerol acyltransferase: UCRPA7_1931.
  Links Triacylglycerol and 1,2-Diacyl-sn-glycerol. Triacylglycerol + CoA <=> 1,2-Diacyl-sn-glycerol + Acyl-CoA (R02251, EC 2.3.1.20). Catalysed by diacylglycerol O-acyltransferase 1: UCRPA7_366.
  1,2-Diacyl-sn-glycerol <=> Phosphatidate. CTP + 1,2-Diacyl-sn-glycerol <=> CDP + Phosphatidate (R09944, EC 2.7.1.174). Catalysed by diacylglycerol kinase (CTP): UCRPA7_812.
  Phosphatidylcholine <=> (9Z,12Z,15Z)-Octadecatrienoic acid. Phosphatidylcholine + H2O <=> 1-Acyl-sn-glycero-3-phosphocholine + (9Z,12Z,15Z)-Octadecatrienoic acid (R07859, EC 3.1.1.4). Catalysed by TAG lipase / steryl ester hydrolase / phospholipase A2 / LPA acyltransferase: UCRPA7_2155; cytosolic phospholipase A2: UCRPA7_462.
  Phosphatidylethanolamine <=> 1,2-Diacyl-sn-glycerol. Phosphatidylethanolamine + H2O <=> 1,2-Diacyl-sn-glycerol + Ethanolamine phosphate (R02052, EC 3.1.4.3). Catalysed by phospholipase C: UCRPA7_5181, UCRPA7_7833.
  Phosphatidylethanolamine <=> Phosphatidyl-N-methylethanolamine. S-Adenosyl-L-methionine + Phosphatidylethanolamine <=> S-Adenosyl-L-homocysteine + Phosphatidyl-N-methylethanolamine (R02056, EC 2.1.1.17). Catalysed by phosphatidylethanolamine/phosphatidyl-N-methylethanolamine N-methyltransferase: UCRPA7_4659; phosphatidylethanolamine N-methyltransferase: UCRPA7_6839.
  Phosphatidyl-N-methylethanolamine <=> Phosphatidyl-N-dimethylethanolamine. S-Adenosyl-L-methionine + Phosphatidyl-N-methylethanolamine <=> S-Adenosyl-L-homocysteine + Phosphatidyl-N-dimethylethanolamine (R03424, EC 2.1.1.71). Catalysed by phosphatidylethanolamine/phosphatidyl-N-methylethanolamine N-methyltransferase: UCRPA7_4659.
  Phosphatidyl-N-dimethylethanolamine <=> Phosphatidylcholine. S-Adenosyl-L-methionine + Phosphatidyl-N-dimethylethanolamine <=> S-Adenosyl-L-homocysteine + Phosphatidylcholine (R01320, EC 2.1.1.71). Catalysed by phosphatidylethanolamine/phosphatidyl-N-methylethanolamine N-methyltransferase: UCRPA7_4659.
  Phosphatidylethanolamine <=> 1,2-Diacyl-sn-glycerol. CDP-ethanolamine + 1,2-Diacyl-sn-glycerol <=> CMP + Phosphatidylethanolamine (R02057, EC 2.7.8.1). Catalysed by ethanolaminephosphotransferase: UCRPA7_3670, UCRPA7_5500.
  ADP <=> ATP. ATP + NDP <=> ADP + Nucleoside triphosphate (R00331, EC 2.7.4.6). Catalysed by nucleoside-diphosphate kinase: UCRPA7_5851.
  L-Ornithine <=> L-Glutamate 5-semialdehyde. L-Ornithine + 2-Oxoglutarate <=> L-Glutamate 5-semialdehyde + L-Glutamate (R00667, EC 2.6.1.13). Catalysed by ornithine--oxo-acid transaminase: UCRPA7_6431.
  L-Glutamate 5-semialdehyde <=> L-Glutamyl 5-phosphate. L-Glutamate 5-semialdehyde + Orthophosphate + NADP+ <=> L-Glutamyl 5-phosphate + NADPH + H+ (R03313, EC 1.2.1.41). Catalysed by glutamate-5-semialdehyde dehydrogenase: UCRPA7_4589.
  N-Acetyl-L-glutamate 5-semialdehyde <=> N-Acetyl-L-glutamate 5-phosphate. N-Acetyl-L-glutamate 5-semialdehyde + Orthophosphate + NADP+ <=> N-Acetyl-L-glutamate 5-phosphate + NADPH + H+ (R03443, EC 1.2.1.38). Catalysed by N-acetyl-gamma-glutamyl-phosphate reductase / acetylglutamate kinase: UCRPA7_8576.
  L-Ornithine <=> Putrescine. L-Ornithine <=> Putrescine + CO2 (R00670, EC 4.1.1.17). Catalysed by ornithine decarboxylase: UCRPA7_6971.
  N-Methylputrescine <=> 1-Methylpyrrolinium. N-Methylputrescine + Oxygen + H+ <=> 1-Methylpyrrolinium + Hydrogen peroxide + Ammonia (R04027, EC 1.4.3.21). Catalysed by primary-amine oxidase: UCRPA7_1072, UCRPA7_1165, UCRPA7_2182, UCRPA7_283, UCRPA7_5960.
